Glyoxylate Metabolism in Enterococcus gilvus ATCC BAA 350
Subsystem of EMBL GEMs Enterococcus gilvus ATCC BAA 350, a genome-scale metabolic model of Enterococcus gilvus ATCC BAA 350. It holds 3 reactions and 4 genes.
The model file names no subsystems; reactions are grouped by the subsystem or pathway that their identifiers have in BiGG, VMH, KEGG or MetaCyc, so a group may be only a fragment of its pathway.

1. Glyoxalate carboligase, EC 4.1.1.47
   2 Glyoxylate + H+ -> 2-Hydroxy-3-oxopropanoate + CO2  (cytosol)
   Genes: WP_010778676.1

2. Glycerate kinase, EC 2.7.1.31
   ATP + (R)-Glycerate -> 3-Phospho-D-glycerate + ADP + H+  (cytosol)
   Genes: WP_010778673.1 or WP_010781908.1

3. Glycolate dehydrogenase (NAD), EC 1.1.1.79
   Glyoxylate + H+ + NADH -> Glycolate + NAD+  (cytosol)
   Genes: WP_010781004.1